213.62 (emmamglass/PATHGENN): Nicotinate and nicotinamide metabolism
Organism: Helicobacter cinaedi
12 reactions and 12 genes.
The model file names no subsystems; reactions are grouped by the subsystem or pathway that their identifiers have in BiGG, VMH, KEGG or MetaCyc, so a group may be only a fragment of its pathway.
Gene identifiers with a prefix, such as hcp:HCN_0507, appear to be sequence matches in KEGG and can belong to other species.

reaction | equation | compartment | EC | gene rule | PMID
rxn35311_c: Atp:Nicotinamide-Nucleotide Adenylyltransferase, Nucleus | ATP + Nicotinamide ribonucleotide <=> PPi + NAD | cytosol | 2.7.7.1, 2.7.7.18 | hcp:HCN_0507 or wsu:WS0670 | -
rxn38696_c: Rxnbwi-19.X | ATP + NAD <=> NADP + ADP + H+ | cytosol | 2.7.1.23 | hcb:HCBAA847_2176 | -
rxn30860_c: Nicotinamide ribonucleotide phosphohydrolase | H2O + Nicotinamide ribonucleotide <=> N-Ribosylnicotinamide + Phosphate | cytosol | 3.1.3.5 | mdv:C5Q96_06450 or hcb:HCBAA847_0548 or tnr:Thena_1171 | -
rxn01669_c: Nicotinamide-D-ribonucleotide amidohydrolase | H2O + Nicotinamide ribonucleotide <=> NH3 + Nicotinate ribonucleotide | cytosol | 3.5.1.42 | hcp:HCN_0203 | -
rxn35310_c: Atp:Nicotinamide-Nucleotide Adenylyltransferase, Nucleus | Nicotinate ribonucleotide + ATP => Deamido-NAD + PPi | cytosol | 2.7.7.1, 2.7.7.18 | hcp:HCN_0507 or wsu:WS0670 | -
rxn32216_c: Nad(+) Synthetase | ATP + NH3 + Deamido-NAD => NAD + PPi + AMP + 2 H+ | cytosol | 6.3.1.5, 6.3.5.1 | hcp:HCN_0088 | -
rxn02400_c: Nicotinate D-ribonucleotide phosphohydrolase | H2O + Nicotinate ribonucleotide => Nicotinate D-ribonucleoside + Phosphate | cytosol | 3.1.3.5 | mdv:C5Q96_06450 or hcb:HCBAA847_0548 or tnr:Thena_1171 | -
rxn31946_c: Nicotinate Phosphoribosyltransferase | PPi + Nicotinate ribonucleotide <=> Niacin + PRPP | cytosol | 2.4.2.11 | aaxa:NCTC10138_01451 | -
rxn20663_c: Nicotinate Mononucleotide Pyrophosphorylase (Carboxylating) | H+ + PRPP + Quinolinate => CO2 + PPi + Nicotinate ribonucleotide | cytosol | 2.4.2.19 | - | -
rxn20003_c: L-Aspartate Oxidase | O2 + L-Aspartate => Iminoaspartate + H2O2 | cytosol | 1.4.3.16 | hcp:HCN_0825 | -
rxn20661_c: Quinolinate Synthase | Glycerone-phosphate + Iminoaspartate => 2 H2O + Phosphate + H+ + Quinolinate | cytosol | 2.5.1.72 | saga:M5M_19155 or hcp:HCN_0943 | -
rxn15164_c: Nicotinamide D-Ribonucleotide Phosphoribohydrolase | H2O + Nicotinamide ribonucleotide <=> Nicotinamide + H+ + alpha-D-Ribose 5-phosphate | cytosol | 3.2.2.14 | - | -

Genes: hcp:HCN_0507, wsu:WS0670, hcp:HCN_0088, hcb:HCBAA847_2176, mdv:C5Q96_06450, hcb:HCBAA847_0548, tnr:Thena_1171, aaxa:NCTC10138_01451, hcp:HCN_0203, hcp:HCN_0825, saga:M5M_19155, hcp:HCN_0943